AGORA 1.03 Enterobacter cancerogenus ATCC 35316: Purine catabolism
Organism: Enterobacter cancerogenus ATCC 35316
13 reactions and 9 genes.

1. 5aizc decarboxylase
   5-amino-1-(5-phospho-D-ribosyl)imidazole-4-carboxylate + proton => 5-amino-1-(5-phospho-D-ribosyl)imidazole + carbon dioxide  (cytosol)
   Genes: 500639.8.peg.2042 and 500639.8.peg.2043

2. Adenosine Deaminase, EC 3.5.4.4
   Adenosine + Water + proton => Inosine + Ammonium  (cytosol)
   Genes: 500639.8.peg.1137

3. Purine-Nucleoside Phosphorylase (Inosine), EC 2.4.2.1, 2.4.2.15
   Inosine + hydrogenphosphate <=> Hypoxanthine + alpha-D-Ribose 1-phosphate  (cytosol)
   Genes: 500639.8.peg.1189 or 500639.8.peg.550

4. Purine-Nucleoside Phosphorylase (Deoxyinosine), EC 2.4.2.1, 2.4.2.4
   Deoxyinosine + hydrogenphosphate <=> 2-Deoxy-D-ribose 1-phosphate + Hypoxanthine  (cytosol)
   Genes: 500639.8.peg.1189 or 500639.8.peg.550

5. Purine-Nucleoside Phosphorylase (Deoxyadenosine), EC 2.4.2.1
   2-deoxyadenosine + hydrogenphosphate <=> 2-Deoxy-D-ribose 1-phosphate + Adenine  (cytosol)
   Genes: 500639.8.peg.1189 or 500639.8.peg.550

6. Purine-Nucleoside Phosphorylase (Deoxyguanosine), EC 2.4.2.1, 2.4.2.4
   Deoxyguanosine + hydrogenphosphate <=> 2-Deoxy-D-ribose 1-phosphate + Guanine  (cytosol)
   Genes: 500639.8.peg.1189 or 500639.8.peg.550

7. Purine-Nucleoside Phosphorylase (Guanosine), EC 2.4.2.1, 2.4.2.15
   Guanosine + hydrogenphosphate <=> Guanine + alpha-D-Ribose 1-phosphate  (cytosol)
   Genes: 500639.8.peg.1189 or 500639.8.peg.550

8. adenosine hydrolase, EC 3.2.2.1, 3.2.2.7, 3.2.2.8
   Adenosine + Water => Adenine + D-ribose  (cytosol)
   Genes: 500639.8.peg.2196

9. R06605 (unclear reaction, KEGG)
   5-Hydroxy-2-oxo-4-ureido-2,5-dihydro-1H-imidazole-5-carboxylate + proton => (R)-Allantoin + carbon dioxide  (cytosol)

10. 2-oxo-4-hydroxy-4-carboxy-5-ureidoimidazoline decarboxylase
   5-Hydroxy-2-oxo-4-ureido-2,5-dihydro-1H-imidazole-5-carboxylate + proton => Allantoin + carbon dioxide  (cytosol)

11. RE3352C
   5-Hydroxyisourate + Water <=> Allantoin + carbon dioxide  (cytosol)

12. 5-Nucleotidase (IMP), EC 3.1.3.5, 3.1.3.99
   Water + IMP => Inosine + hydrogenphosphate  (cytosol)
   Genes: 500639.8.peg.2957

13. xanthine phosphoribosyltransferase, EC 2.4.2.22, 2.4.2.8
   5-Phospho-alpha-D-ribose 1-diphosphate + Xanthine => Diphosphate + Xanthosine 5-phosphate  (cytosol)
   Genes: 500639.8.peg.2810 or 500639.8.peg.405